2-Oxocarboxylic acid metabolism - Desulfoglaeba alkanexedens
KEGG pathway dax01210
Organism: Desulfoglaeba alkanexedens (Prokaryotes > Bacteria > Thermodesulfobacteriota > Desulfoglaeba)
Projected from a reference pathway through KEGG orthologs, so not all of it need apply to this organism.
Class: Pathway map

2-Oxocarboxylic acids, also called 2-oxo acids and alpha-keto acids, are the most elementary set of metabolites that includes pyruvate (2-oxopropanoate), 2-oxobutanoate, oxaloacetate (2-oxosuccinate) and 2-oxoglutarate. This diagram illustrates the architecture of chain extension and modification reaction modules for 2-oxocarboxylic acids. The chain extension module RM001 is a tricarboxylic pathway where acetyl-CoA derived carbon is used to extend the chain length by one. The chain modification modules RM002 (including RM032) and RM033, together with a reductive amination step (RC00006 or RC00036), generate basic and branched-chain amino acids, respectively. The modification module RM030 is used in the biosynthesis of glucosinolates, a class of plant secondary metabolites, for conversion to oxime followed by addition of thio-glucose moiety. Furthermore, the chain extension from 2-oxoadipate to 2-oxosuberate is followed by coenzyme B biosynthesis in methonogenic archaea.

## Valine/isoleucine biosynthesis, pyruvate => valine / 2-oxobutanoate => isoleucine (module M00019, complete in this genome)
(1) Pyruvate => (S)-2-Acetolactate. (S)-2-Acetolactate + CO2 <=> 2 Pyruvate (R00226, EC 2.2.1.6). Catalysed by acetolactate synthase I/II/III large subunit: ilvB (FDQ92_02920); acetolactate synthase I/III small subunit: ilvN (FDQ92_02915).
(2) (S)-2-Acetolactate <=> 3-Hydroxy-3-methyl-2-oxobutanoic acid (R05071, EC 1.1.1.86). Catalysed by ketol-acid reductoisomerase: ilvC (FDQ92_02910).
(3) 3-Hydroxy-3-methyl-2-oxobutanoic acid => (R)-2,3-Dihydroxy-3-methylbutanoate. (R)-2,3-Dihydroxy-3-methylbutanoate + NADP+ <=> 3-Hydroxy-3-methyl-2-oxobutanoic acid + NADPH + H+ (R04440, EC 1.1.1.86). Catalysed by ketol-acid reductoisomerase: ilvC.
Alternative to steps 2-3: (S)-2-Acetolactate => (R)-2,3-Dihydroxy-3-methylbutanoate. (R)-2,3-Dihydroxy-3-methylbutanoate + NADP+ <=> (S)-2-Acetolactate + NADPH + H+ (R04439, EC 1.1.1.86). Catalysed by ketol-acid reductoisomerase: ilvC.
(4) (R)-2,3-Dihydroxy-3-methylbutanoate => 3-Methyl-2-oxobutanoic acid. (R)-2,3-Dihydroxy-3-methylbutanoate <=> 3-Methyl-2-oxobutanoic acid + H2O (R04441, EC 4.2.1.9). Catalysed by dihydroxy-acid dehydratase: ilvD (FDQ92_03240).
(5) 3-Methyl-2-oxobutanoic acid <=> L-Valine. L-Valine + 2-Oxoglutarate <=> 3-Methyl-2-oxobutanoic acid + L-Glutamate (R01214, EC 2.6.1.42). Catalysed by branched-chain amino acid aminotransferase: FDQ92_09855, FDQ92_12185.
(6) New starting compound: 2-Oxobutanoate => (S)-2-Aceto-2-hydroxybutanoate. Pyruvate + 2-Oxobutanoate <=> (S)-2-Aceto-2-hydroxybutanoate + CO2 (R08648, EC 2.2.1.6). Catalysed by acetolactate synthase I/II/III large subunit: ilvB; acetolactate synthase I/III small subunit: ilvN.
(7) (S)-2-Aceto-2-hydroxybutanoate <=> (R)-3-Hydroxy-3-methyl-2-oxopentanoate (R05069, EC 1.1.1.86). Catalysed by ketol-acid reductoisomerase: ilvC.
(8) (R)-3-Hydroxy-3-methyl-2-oxopentanoate => (R)-2,3-Dihydroxy-3-methylpentanoate. (R)-2,3-Dihydroxy-3-methylpentanoate + NADP+ <=> (R)-3-Hydroxy-3-methyl-2-oxopentanoate + NADPH + H+ (R05068, EC 1.1.1.86). Catalysed by ketol-acid reductoisomerase: ilvC.
(9) (R)-2,3-Dihydroxy-3-methylpentanoate => (S)-3-Methyl-2-oxopentanoic acid. (R)-2,3-Dihydroxy-3-methylpentanoate <=> (S)-3-Methyl-2-oxopentanoic acid + H2O (R05070, EC 4.2.1.9). Catalysed by dihydroxy-acid dehydratase: ilvD.
(10) (S)-3-Methyl-2-oxopentanoic acid <=> L-Isoleucine. L-Isoleucine + 2-Oxoglutarate <=> (S)-3-Methyl-2-oxopentanoic acid + L-Glutamate (R02199, EC 2.6.1.42). Catalysed by branched-chain amino acid aminotransferase: FDQ92_09855, FDQ92_12185.

## Citrate cycle, first carbon oxidation, oxaloacetate => 2-oxoglutarate (module M00010, complete in this genome)
(1) Oxaloacetate + Acetyl-CoA => Citrate. Citrate + CoA <=> Acetyl-CoA + H2O + Oxaloacetate (R00351, EC 2.3.3.1, 2.3.3.3). Catalysed by citrate synthase: FDQ92_05550; citrate (Re)-synthase: FDQ92_03340.
(2) Citrate => Isocitrate. Citrate <=> cis-Aconitate + H2O (R01325, EC 4.2.1.3). Catalysed by aconitate hydratase: acnA (FDQ92_04705). Then: Isocitrate <=> cis-Aconitate + H2O (R01900, EC 4.2.1.3). Catalysed by aconitate hydratase: acnA. Alternatively: Citrate <=> Isocitrate (R01324, EC 4.2.1.3). Catalysed by aconitate hydratase: acnA.
(3) Isocitrate => 2-Oxoglutarate. Isocitrate + NADP+ <=> Oxalosuccinate + NADPH + H+ (R01899, EC 1.1.1.42). Catalysed by isocitrate dehydrogenase: icd (FDQ92_04075). Then: Oxalosuccinate <=> 2-Oxoglutarate + CO2 (R00268, EC 1.1.1.42). Catalysed by isocitrate dehydrogenase: icd. Alternatively: Isocitrate + NADP+ <=> 2-Oxoglutarate + CO2 + NADPH + H+ (R00267, EC 1.1.1.42). Catalysed by isocitrate dehydrogenase: icd.

## Ornithine biosynthesis, glutamate => ornithine (module M00028, complete in this genome)
(1) L-Glutamate => N-Acetyl-L-glutamate. Acetyl-CoA + L-Glutamate <=> CoA + N-Acetyl-L-glutamate (R00259, EC 2.3.1.1). Catalysed by amino-acid N-acetyltransferase: FDQ92_03050; glutamate N-acetyltransferase / amino-acid N-acetyltransferase: argJ (FDQ92_10810).
(2) N-Acetyl-L-glutamate => N-Acetyl-L-glutamate 5-phosphate. ATP + N-Acetyl-L-glutamate <=> ADP + N-Acetyl-L-glutamate 5-phosphate (R02649, EC 2.7.2.8). Catalysed by acetylglutamate kinase: argB (FDQ92_00915).
(3) N-Acetyl-L-glutamate 5-phosphate => N-Acetyl-L-glutamate 5-semialdehyde. N-Acetyl-L-glutamate 5-semialdehyde + Orthophosphate + NADP+ <=> N-Acetyl-L-glutamate 5-phosphate + NADPH + H+ (R03443, EC 1.2.1.38). Catalysed by N-acetyl-gamma-glutamyl-phosphate reductase: FDQ92_01615.
(4) N-Acetyl-L-glutamate 5-semialdehyde => N-Acetylornithine. N-Acetylornithine + 2-Oxoglutarate <=> N-Acetyl-L-glutamate 5-semialdehyde + L-Glutamate (R02283, EC 2.6.1.11). Catalysed by acetylornithine/N-succinyldiaminopimelate aminotransferase: FDQ92_00920.
(5) N-Acetylornithine => L-Ornithine. N-Acetylornithine + H2O <=> Acetate + L-Ornithine (R00669, EC 3.5.1.16). Catalysed by acetylornithine deacetylase: FDQ92_09235. Alternatively: N-Acetylornithine + L-Glutamate <=> L-Ornithine + N-Acetyl-L-glutamate (R02282, EC 2.3.1.35). Catalysed by glutamate N-acetyltransferase / amino-acid N-acetyltransferase: argJ.

## Leucine biosynthesis, 2-oxoisovalerate => 2-oxoisocaproate (module M00432, complete in this genome)
(1) 3-Methyl-2-oxobutanoic acid + Acetyl-CoA => alpha-Isopropylmalate. alpha-Isopropylmalate + CoA <=> Acetyl-CoA + 3-Methyl-2-oxobutanoic acid + H2O (R01213, EC 2.3.3.13). Catalysed by 2-isopropylmalate synthase: FDQ92_02975, FDQ92_04290.
(2) alpha-Isopropylmalate => (2R,3S)-3-Isopropylmalate. alpha-Isopropylmalate <=> 2-Isopropylmaleate + H2O (R03968, EC 4.2.1.33). Catalysed by 3-isopropylmalate/(R)-2-methylmalate dehydratase large subunit: leuC (FDQ92_02895); 3-isopropylmalate/(R)-2-methylmalate dehydratase small subunit: leuD (FDQ92_02890). Then: (2R,3S)-3-Isopropylmalate <=> 2-Isopropylmaleate + H2O (R04001, EC 4.2.1.33). Catalysed by 3-isopropylmalate/(R)-2-methylmalate dehydratase large subunit: leuC; 3-isopropylmalate/(R)-2-methylmalate dehydratase small subunit: leuD.
(3) (2R,3S)-3-Isopropylmalate => 4-Methyl-2-oxopentanoate. (2R,3S)-3-Isopropylmalate + NAD+ <=> (2S)-2-Isopropyl-3-oxosuccinate + NADH + H+ (R04426, EC 1.1.1.85). Catalysed by 3-isopropylmalate dehydrogenase: FDQ92_02885. Then: 4-Methyl-2-oxopentanoate + CO2 <=> (2S)-2-Isopropyl-3-oxosuccinate (R01652). Non-enzymatic.

## Isoleucine biosynthesis, pyruvate => 2-oxobutanoate (module M00535, partly present)
(1) Pyruvate => (R)-2-Methylmalate. Reaction R07399. No gene is listed for this step.
(2) (R)-2-Methylmalate => 2-Methylmaleate. (R)-2-Methylmalate <=> 2-Methylmaleate + H2O (R03896, EC 4.2.1.35). Catalysed by 3-isopropylmalate/(R)-2-methylmalate dehydratase large subunit: leuC; 3-isopropylmalate/(R)-2-methylmalate dehydratase small subunit: leuD.
(3) 2-Methylmaleate => D-erythro-3-Methylmalate. 2-Methylmaleate + H2O <=> D-erythro-3-Methylmalate (R03898, EC 4.2.1.35). Catalysed by 3-isopropylmalate/(R)-2-methylmalate dehydratase large subunit: leuC; 3-isopropylmalate/(R)-2-methylmalate dehydratase small subunit: leuD.
(4) D-erythro-3-Methylmalate => 2-Oxobutanoate. 2-Oxobutanoate + CO2 + NADH + H+ <=> D-erythro-3-Methylmalate + NAD+ (R00994, EC 1.1.1.85). Catalysed by 3-isopropylmalate dehydrogenase: FDQ92_02885.

## Further reactions
L-Aspartate => 4-Phospho-L-aspartate. ATP + L-Aspartate <=> ADP + 4-Phospho-L-aspartate (R00480, EC 2.7.2.4). Catalysed by aspartate kinase: FDQ92_00840.
4-Phospho-L-aspartate => L-Aspartate 4-semialdehyde. L-Aspartate 4-semialdehyde + Orthophosphate + NADP+ <=> 4-Phospho-L-aspartate + NADPH + H+ (R02291, EC 1.2.1.11). Catalysed by aspartate-semialdehyde dehydrogenase: FDQ92_02880.
Links 2-Oxoglutarate + L-Phenylalanine and L-Glutamate + Phenylpyruvate. L-Phenylalanine + 2-Oxoglutarate <=> Phenylpyruvate + L-Glutamate (R00694, EC 2.6.1.1). Catalysed by aspartate aminotransferase: FDQ92_01625; aspartate aminotransferase: FDQ92_14585.
Links 2-Oxoglutarate + L-Tyrosine and L-Glutamate + 3-(4-Hydroxyphenyl)pyruvate. L-Tyrosine + 2-Oxoglutarate <=> 3-(4-Hydroxyphenyl)pyruvate + L-Glutamate (R00734, EC 2.6.1.1). Catalysed by aspartate aminotransferase: FDQ92_01625; aspartate aminotransferase: FDQ92_14585.
2-Oxoglutarate => Succinyl-CoA. 2 Reduced ferredoxin + Succinyl-CoA + CO2 + 2 H+ <=> 2 Oxidized ferredoxin + 2-Oxoglutarate + CoA (R01197, EC 1.2.7.11, 1.2.7.3). Catalysed by 2-oxoglutarate/2-oxoacid ferredoxin oxidoreductase subunit alpha: FDQ92_13515, FDQ92_14935; 2-oxoglutarate/2-oxoacid ferredoxin oxidoreductase subunit beta: FDQ92_13520, FDQ92_14930; 2-oxoglutarate ferredoxin oxidoreductase subunit delta: FDQ92_14940; 2-oxoglutarate ferredoxin oxidoreductase subunit gamma: FDQ92_14925.
2-Oxoglutarate => Succinyl-CoA. 2-Oxoglutarate + CoA + NAD+ <=> Succinyl-CoA + CO2 + NADH + H+ (R08549, EC 1.2.1.105). Catalysed by 2-oxoglutarate dehydrogenase E1 component: FDQ92_05620; dihydrolipoyl dehydrogenase: lpdA (FDQ92_05610); 2-oxoglutarate dehydrogenase E2 component (dihydrolipoamide succinyltransferase): odhB (FDQ92_05615).
2-Oxoadipate => Glutaryl-CoA. 2-Oxoadipate + CoA + NAD+ <=> Glutaryl-CoA + CO2 + NADH + H+ (R01933, EC 1.2.1.-). Catalysed by dihydrolipoyl dehydrogenase: lpdA; 2-oxoglutarate dehydrogenase E2 component (dihydrolipoamide succinyltransferase): odhB.
Pyruvate => Acetyl-CoA. Pyruvate + CoA + NAD+ <=> Acetyl-CoA + CO2 + NADH + H+ (R00209, EC 1.2.1.104). Catalysed by dihydrolipoyl dehydrogenase: lpdA.
Pyruvate => Acetyl-CoA. 2 Reduced ferredoxin + Acetyl-CoA + CO2 + 2 H+ <=> 2 Oxidized ferredoxin + Pyruvate + CoA (R01196, EC 1.2.7.1, 1.2.7.11). Catalysed by pyruvate ferredoxin oxidoreductase alpha subunit: porA (FDQ92_07715); pyruvate ferredoxin oxidoreductase beta subunit: FDQ92_07720; pyruvate ferredoxin oxidoreductase delta subunit: FDQ92_07710; pyruvate ferredoxin oxidoreductase gamma subunit: FDQ92_07705; 2-oxoglutarate/2-oxoacid ferredoxin oxidoreductase subunit alpha: FDQ92_13515, FDQ92_14935; 2-oxoglutarate/2-oxoacid ferredoxin oxidoreductase subunit beta: FDQ92_13520, FDQ92_14930.
3-Methyl-2-oxobutanoic acid => 2-Methylpropanoyl-CoA. 3-Methyl-2-oxobutanoic acid + CoA + NAD+ <=> 2-Methylpropanoyl-CoA + CO2 + NADH + H+ (R01210, EC 1.2.1.25). Catalysed by dihydrolipoyl dehydrogenase: lpdA.
2-Oxobutanoate => Propanoyl-CoA. 2 Oxidized ferredoxin + 2-Oxobutanoate + CoA <=> 2 Reduced ferredoxin + Propanoyl-CoA + CO2 + 2 H+ (R01199, EC 1.2.7.1). Catalysed by pyruvate ferredoxin oxidoreductase alpha subunit: porA; pyruvate ferredoxin oxidoreductase beta subunit: FDQ92_07720; pyruvate ferredoxin oxidoreductase delta subunit: FDQ92_07710; pyruvate ferredoxin oxidoreductase gamma subunit: FDQ92_07705.
2-Oxobutanoate <=> (S)-2-Aminobutanoate. (S)-2-Aminobutanoate + 2-Oxoglutarate <=> 2-Oxobutanoate + L-Glutamate (R10991, EC 2.6.1.42). Catalysed by branched-chain amino acid aminotransferase: FDQ92_09855, FDQ92_12185.
(S)-3-Methyl-2-oxopentanoic acid => (S)-2-Methylbutanoyl-CoA. (S)-3-Methyl-2-oxopentanoic acid + CoA + NAD+ <=> (S)-2-Methylbutanoyl-CoA + CO2 + NADH + H+ (R03171, EC 1.2.1.25). Catalysed by dihydrolipoyl dehydrogenase: lpdA.
Oxaloacetate <=> L-Aspartate. L-Aspartate + 2-Oxoglutarate <=> Oxaloacetate + L-Glutamate (R00355, EC 2.6.1.1). Catalysed by aspartate aminotransferase: FDQ92_01625; aspartate aminotransferase: FDQ92_14585.
alpha-Isopropylmalate => (2R,3S)-3-Isopropylmalate. (2R,3S)-3-Isopropylmalate <=> alpha-Isopropylmalate (R10170, EC 4.2.1.33). Catalysed by 3-isopropylmalate/(R)-2-methylmalate dehydratase large subunit: leuC; 3-isopropylmalate/(R)-2-methylmalate dehydratase small subunit: leuD.
(2R,3S)-3-Isopropylmalate => 4-Methyl-2-oxopentanoate. (2R,3S)-3-Isopropylmalate + NAD+ <=> 4-Methyl-2-oxopentanoate + CO2 + NADH + H+ (R10052, EC 1.1.1.85). Catalysed by 3-isopropylmalate dehydrogenase: FDQ92_02885.
4-Methyl-2-oxopentanoate <=> L-Leucine. L-Leucine + 2-Oxoglutarate <=> 4-Methyl-2-oxopentanoate + L-Glutamate (R01090, EC 2.6.1.42). Catalysed by branched-chain amino acid aminotransferase: FDQ92_09855, FDQ92_12185.
4-Methyl-2-oxopentanoate => 3-Methylbutanoyl-CoA. 4-Methyl-2-oxopentanoate + CoA + NAD+ <=> 3-Methylbutanoyl-CoA + CO2 + NADH + H+ (R01651, EC 1.2.1.25). Catalysed by dihydrolipoyl dehydrogenase: lpdA.
2-(2'-Methylthio)ethylmalic acid <=> 3-(2'-Methylthio)ethylmalic acid (R08620, EC 4.2.1.170). Catalysed by 3-isopropylmalate/(R)-2-methylmalate dehydratase large subunit: leuC.
Links 2-Oxo-5-methylthiopentanoic acid and Homomethionine. 2-Oxo-5-methylthiopentanoic acid + L-Amino acid <=> Homomethionine + 2-Oxo acid (R08622, EC 2.6.1.-). Catalysed by branched-chain amino acid aminotransferase: FDQ92_09855, FDQ92_12185.
2-(3'-Methylthio)propylmalic acid <=> 3-(3'-Methylthio)propylmalic acid (R08624, EC 4.2.1.170). Catalysed by 3-isopropylmalate/(R)-2-methylmalate dehydratase large subunit: leuC.
Links 2-Oxo-6-methylthiohexanoic acid and Dihomomethionine. 2-Oxo-6-methylthiohexanoic acid + L-Amino acid <=> Dihomomethionine + 2-Oxo acid (R08626, EC 2.6.1.-). Catalysed by branched-chain amino acid aminotransferase: FDQ92_09855, FDQ92_12185.
2-(4'-Methylthio)butylmalic acid <=> 3-(4'-Methylthio)butylmalic acid (R08628, EC 4.2.1.170). Catalysed by 3-isopropylmalate/(R)-2-methylmalate dehydratase large subunit: leuC.
2-(5'-Methylthio)pentylmalic acid <=> 3-(5'-Methylthio)pentylmalic acid (R08634, EC 4.2.1.170). Catalysed by 3-isopropylmalate/(R)-2-methylmalate dehydratase large subunit: leuC.
2-(6'-Methylthio)hexylmalic acid <=> 3-(6'-Methylthio)hexylmalic acid (R08641, EC 4.2.1.170). Catalysed by 3-isopropylmalate/(R)-2-methylmalate dehydratase large subunit: leuC.
2-(7'-Methylthio)heptylmalic acid <=> 3-(7'-Methylthio)heptylmalic acid (R08645, EC 4.2.1.170). Catalysed by 3-isopropylmalate/(R)-2-methylmalate dehydratase large subunit: leuC.

## Modules complete in this genome
Valine/isoleucine biosynthesis, pyruvate => valine / 2-oxobutanoate => isoleucine (M00019)
Ornithine biosynthesis, glutamate => ornithine (M00028)
Citrate cycle, first carbon oxidation, oxaloacetate => 2-oxoglutarate (M00010)
Citrate cycle, second carbon oxidation, 2-oxoglutarate => oxaloacetate (M00011)
Leucine biosynthesis, 2-oxoisovalerate => 2-oxoisocaproate (M00432)
Pyruvate oxidation, pyruvate => acetyl-CoA (M00307)
